L-isoleucine biosynthesis I (from threonine) in an organism or community that the file does not name
Subsystem of BH (cumbof/muODE), a genome-scale metabolic model of an organism or community that the file does not name. It holds 24 reactions and 10 genes.

1. L-serine ammonia-lyase, EC 4.3.1.19
   L-Serine → Pyruvate + NH3  (cytosol)
   Genes: CP136423_1_136

2. pyruvate:pyruvate acetaldehydetransferase (decarboxylating), EC 2.2.1.6
   H+ + 2 Pyruvate → CO2 + ALCTT  (cytosol)
   Genes: CP136423_1_1838

3. 2-Acetolactate pyruvate-lyase (carboxylating), EC 2.2.1.6
   ALCTT + TPP ⇌ Pyruvate + 2-Hydroxyethyl-ThPP  (cytosol)
   Genes: CP136423_1_1838

4. pyruvate:thiamin diphosphate acetaldehydetransferase (decarboxylating), EC 2.2.1.6
   H+ + Pyruvate + TPP → CO2 + 2-Hydroxyethyl-ThPP  (cytosol)
   Genes: CP136423_1_1838 and CP136423_1_686 and CP136423_1_687

5. (S)-2-Aceto-2-hydroxybutanoate pyruvate-lyase (carboxylating), EC 2.2.1.6
   2-Hydroxyethyl-ThPP + 2-Oxobutyrate ⇌ TPP + 2-Aceto-2-hydroxybutanoate  (cytosol)
   Genes: CP136423_1_1838

6. (S)-2-Acetolactate pyruvate-lyase (carboxylating), EC 2.2.1.6
   TPP + (2S)-2-hydroxy-2-methyl-3-oxobutanoate ⇌ Pyruvate + 2-Hydroxyethyl-ThPP  (cytosol)
   Genes: CP136423_1_1838

7. pyruvate:2-oxobutanoate acetaldehydetransferase (decarboxylating), EC 2.2.1.6
   H+ + Pyruvate + 2-Oxobutyrate → CO2 + 2-Aceto-2-hydroxybutanoate  (cytosol)
   Genes: CP136423_1_1838

8. (S)-2-Aceto-2-hydroxybutanoate:NADP+ oxidoreductase (isomerizing), EC 1.1.1.86
   2-Aceto-2-hydroxybutanoate ⇌ (R)-3-Hydroxy-3-methyl-2-oxopentanoate  (cytosol)
   Genes: CP136423_1_2139

9. (R)-2,3-Dihydroxy-3-methylpentanoate:NADP+ oxidoreductase (isomerizing), EC 1.1.1.86
   NADP + 2,3-Dihydroxy-3-methylvalerate ⇌ H+ + NADPH + (R)-3-Hydroxy-3-methyl-2-oxopentanoate  (cytosol)
   Genes: CP136423_1_2139

10. ketol-acid reductoisomerase (2-Acetolactate), EC 1.1.1.86
   H+ + NADPH + 2-Aceto-2-hydroxybutanoate ⇌ NADP + 2,3-Dihydroxy-3-methylvalerate  (cytosol)
   Genes: CP136423_1_2139

11. (R)-2,3-Dihydroxy-3-methylpentanoate hydro-lyase, EC 4.2.1.9
   2,3-Dihydroxy-3-methylvalerate → H2O + 3MOP  (cytosol)
   Genes: CP136423_1_1839 or CP136423_1_775

12. L-Isoleucine:2-oxoglutarate aminotransferase, EC 2.6.1.42
   2-Oxoglutarate + L-Isoleucine ⇌ L-Glutamate + 3MOP  (cytosol)
   Genes: CP136423_1_1708 or CP136423_1_508

13. L-Leucine:2-oxoglutarate aminotransferase, EC 2.6.1.42
   2-Oxoglutarate + L-Leucine ⇌ L-Glutamate + 4MOP  (cytosol)
   Genes: CP136423_1_1708 or CP136423_1_508

14. L-Valine:2-oxoglutarate aminotransferase, EC 2.6.1.42
   2-Oxoglutarate + L-Valine ⇌ L-Glutamate + 3-Methyl-2-oxobutanoate  (cytosol)
   Genes: CP136423_1_1708 or CP136423_1_508

15. dihydroxy-acid dehydratase (2,3-dihydroxy-3-methylpentanoate), EC 4.2.1.9
   2,3-Dihydroxy-3-methylvalerate → H2O + (R)-2-Oxo-3-methylpentanoate  (cytosol)
   Genes: CP136423_1_1839 or CP136423_1_775

16. pyruvate:pyruvate acetaldehydetransferase (decarboxylating), EC 2.2.1.6
   H+ + 2 Pyruvate → CO2 + (2S)-2-hydroxy-2-methyl-3-oxobutanoate  (cytosol)
   Genes: CP136423_1_1838

17. (R)-2,3-Dihydroxy-3-methylbutanoate:NADP+ oxidoreductase (isomerizing), EC 1.1.1.86
   NADP + (2R)-2,3-dihydroxy-3-methylbutanoate ⇌ H+ + NADPH + (2S)-2-hydroxy-2-methyl-3-oxobutanoate  (cytosol)
   Genes: CP136423_1_2139

18. (S)-2-Acetolactate methylmutase, EC 1.1.1.86
   (2S)-2-hydroxy-2-methyl-3-oxobutanoate ⇌ 2-Oxo-3-hydroxyisovalerate  (cytosol)
   Genes: CP136423_1_2139

19. (R)-2,3-Dihydroxy-3-methylbutanoate:NADP+ oxidoreductase (isomerizing), EC 1.1.1.86
   NADP + 2,3-Dihydroxy-isovalerate ⇌ H+ + NADPH + 2-Oxo-3-hydroxyisovalerate  (cytosol)
   Genes: CP136423_1_2139

20. 2,3-Dihydroxy-3-methylbutanoate:NADP+ oxidoreductase (isomerizing), EC 1.1.1.86
   H+ + ALCTT + NADPH → NADP + 2,3-Dihydroxy-isovalerate  (cytosol)
   Genes: CP136423_1_2139

21. 2,3-Dihydroxy-3-methylbutanoate hydro-lyase, EC 4.2.1.9
   2,3-Dihydroxy-isovalerate → H2O + 3-Methyl-2-oxobutanoate  (cytosol)
   Genes: CP136423_1_1839 or CP136423_1_775

22. L-threonine ammonia-lyase (2-oxobutanoate-forming), EC 4.3.1.19
   L-Threonine → NH3 + 2-Oxobutyrate  (cytosol)
   Genes: CP136423_1_1469

23. (R)-2,3-Dihydroxy-3-methylbutanoate hydro-lyase, EC 4.2.1.9
   (2R)-2,3-dihydroxy-3-methylbutanoate → H2O + 3-Methyl-2-oxobutanoate  (cytosol)
   Genes: CP136423_1_1839 or CP136423_1_775

24. 2-iminopropanoate deaminase, EC 3.5.99.10
   H2O + 2-iminiopropanoate → Pyruvate + NH3  (cytosol)